Lactobacillus odoratitofui DSM 19909 = JCM 15043 (Tjmoutinho/Lactobacillus): Cysteine and methionine metabolism
Organism: Secundilactobacillus odoratitofui DSM 19909 = JCM 15043
16 reactions and 26 genes.
The model file names no subsystems; reactions are grouped by the subsystem or pathway that their identifiers have in BiGG, VMH, KEGG or MetaCyc, so a group may be only a fragment of its pathway.

reaction | equation | compartment | EC | gene rule | PMID
rxn00423_c: acetyl-CoA:L-serine O-acetyltransferase | Acetyl-CoA + L-Serine => CoA + O-Acetyl-L-serine | cytosol | 2.3.1.30 | 1423776_._3_._peg_._1464 | -
rxn01021_c: Methylthioadenosine methylthioribohydrolase | H2O + 5-Methylthioadenosine <=> Adenine + 5-Methylthio-D-ribose | cytosol | 3.2.2.16, 3.2.2.9 | 1423776_._3_._peg_._2479 and 1423776_._3_._peg_._2479 | -
rxn00143_c: S-Adenosyl-L-homocysteine homocysteinylribohydrolase | H2O + S-Adenosyl-homocysteine <=> Adenine + S-Ribosylhomocysteine | cytosol | 3.2.2.9 | 1423776_._3_._peg_._2479 and 1423776_._3_._peg_._2479 | -
rxn00566_c: L-Cysteine hydrogen-sulfide-lyase (deaminating; pyruvate-forming) | H2O + L-Cysteine => NH3 + Pyruvate + H+ + H2S | cytosol | 4.1.99.1, 4.4.1.1, 4.4.1.28 | 1423776_._3_._peg_._1463 or 1423776_._3_._peg_._122 | -
rxn01365_c: D-cysteine sulfide-lyase (deaminating; pyruvate-forming) | H2O + D-Cysteine <=> NH3 + Pyruvate + H+ + H2S | cytosol | 4.4.1.15 | 1423776_._3_._peg_._3662 | -
rxn05957_c: O4-succinyl-L-homoserine:hydrogen sulfide S-(3-amino-3-carboxypropyl)transferase | H2S + O-Succinyl-L-homoserine => Succinate + Homocysteine | cytosol | 2.5.1.-, 2.5.1.48 | 1423776_._3_._peg_._1478 or 1423776_._3_._peg_._1754 or 1423776_._3_._peg_._1755 | -
rxn03052_c: 5-Methyltetrahydropteroyltri-L-glutamate:L-homocysteine S-methyltransferase | Homocysteine + 5-Methyltetrahydropteroyltri-L-glutamate <=> L-Methionine + Tetrahydropteroyltri-L-glutamate | cytosol | 2.1.1.14 | 1423776_._3_._peg_._1655 or 1423776_._3_._peg_._1656 | -
rxn00126_c: ATP:L-methionine S-adenosyltransferase | H2O + ATP + L-Methionine => Phosphate + PPi + S-Adenosyl-L-methionine + H+ | cytosol | 2.5.1.6 | 1423776_._3_._peg_._792 | -
rxn05108_c: 2-keto-4-methylthiobutyrate transamination | L-Glutamate + 4-methylthio 2-oxobutyrate <=> 2-Oxoglutarate + L-Methionine | cytosol | 2.6.1.5, 2.6.1.57 | 1423776_._3_._peg_._1562 or 1423776_._3_._peg_._1563 | -
rxn00952_c: O-acetyl-L-homoserine:hydrogen sulfide S-(3-amino-3-carboxypropyl)transferase | H2S + O-Acetyl-L-homoserine => Acetate + Homocysteine | cytosol | 2.5.1.49, 4.2.99.10 | 1423776_._3_._peg_._1478 or 1423776_._3_._peg_._1754 or 1423776_._3_._peg_._1755 | -
rxn02302_c: O-Acetyl-L-homoserine succinate-lyase (adding cysteine) | L-Cysteine + O-Acetyl-L-homoserine <=> Acetate + H+ + Cystathionine | cytosol | 2.5.1.48 | 1423776_._3_._peg_._118 or 1423776_._3_._peg_._119 or 1423776_._3_._peg_._120 | -
rxn01303_c: Acetyl-CoA:L-homoserine O-acetyltransferase | Acetyl-CoA + L-Homoserine => CoA + O-Acetyl-L-homoserine | cytosol | 2.3.1.31 | 1423776_._3_._peg_._1605 or 1423776_._3_._peg_._1606 | -
rxn06078_c: O-acetyl-L-homoserine acetate-lyase (L-homocysteine forming) | H2S2O3 + O-Acetyl-L-homoserine + trdrd => Acetate + H+ + Sulfite + Homocysteine + trdox | cytosol | - | 1423776_._3_._peg_._1478 or 1423776_._3_._peg_._1754 or 1423776_._3_._peg_._1755 | -
rxn02228_c: 3-Mercaptolactate:NAD+ oxidoreductase | NAD + 3-Mercaptolactate <=> NADH + H+ + Mercaptopyruvate | cytosol | 1.1.1.27 | 1423776_._3_._peg_._1504 or 1423776_._3_._peg_._1843 or 1423776_._3_._peg_._358 or 1423776_._3_._peg_._3780 or 1423776_._3_._peg_._3781 or 1423776_._3_._peg_._3881 or 1423776_._3_._peg_._3882 | -
rxn01304_c: Succinyl-CoA:L-homoserine O-succinyltransferase | Succinyl-CoA + L-Homoserine => CoA + O-Succinyl-L-homoserine | cytosol | 2.3.1.46 | 1423776_._3_._peg_._1976 | -
rxn00740_c: O-Succinyl-L-homoserine succinate-lyase (deaminating; 2-oxobutanoate-forming) | H2O + O-Succinyl-L-homoserine => NH3 + Succinate + H+ + 2-Oxobutyrate | cytosol | 2.5.1.48, 4.3.1.- | 1423776_._3_._peg_._118 or 1423776_._3_._peg_._119 or 1423776_._3_._peg_._120 | -

Genes: 1423776_._3_._peg_._1464, 1423776_._3_._peg_._2479, 1423776_._3_._peg_._1478, 1423776_._3_._peg_._1754, 1423776_._3_._peg_._1755, 1423776_._3_._peg_._1655, 1423776_._3_._peg_._1656, 1423776_._3_._peg_._1463, 1423776_._3_._peg_._122, 1423776_._3_._peg_._3662, 1423776_._3_._peg_._792, 1423776_._3_._peg_._118, 1423776_._3_._peg_._119, 1423776_._3_._peg_._120, 1423776_._3_._peg_._1605, 1423776_._3_._peg_._1606, 1423776_._3_._peg_._1504, 1423776_._3_._peg_._1843, 1423776_._3_._peg_._358, 1423776_._3_._peg_._3780, 1423776_._3_._peg_._3781, 1423776_._3_._peg_._3881, 1423776_._3_._peg_._3882, 1423776_._3_._peg_._1562, 1423776_._3_._peg_._1563, 1423776_._3_._peg_._1976